# One carbon pool by folate - Pseudomonas putida W619
KEGG pathway ppw00670
Organism: Pseudomonas putida W619 (Prokaryotes > Bacteria > other Gammaproteobacteria > Pseudomonas)
Genes are placed on KEGG's reference pathway by orthology. The organism may not use every step.
Class: Metabolism > Metabolism of cofactors and vitamins

Betaine biosynthesis, choline => betaine (module M00555, complete in this genome)
1. Choline => Betaine aldehyde. Choline + Acceptor <=> Betaine aldehyde + Reduced acceptor (R01025, EC 1.1.99.1). Catalysed by choline dehydrogenase: PputW619_0401.
2. Betaine aldehyde => Betaine. Betaine aldehyde + NAD+ + H2O <=> Betaine + NADH + 2 H+ (R02565, EC 1.2.1.8). Catalysed by betaine-aldehyde dehydrogenase: PputW619_0402, PputW619_4475. Alternatively: Betaine aldehyde + NADP+ + H2O <=> Betaine + NADPH + 2 H+ (R02566, EC 1.2.1.8). Catalysed by betaine-aldehyde dehydrogenase: PputW619_0402, PputW619_4475.

C1-unit interconversion, prokaryotes (module M00140, partly present)
1. Tetrahydrofolate <=> 5,10-Methylenetetrahydrofolate. 5,10-Methylenetetrahydrofolate + Glycine + H2O <=> Tetrahydrofolate + L-Serine (R00945, EC 2.1.2.1). Catalysed by glycine hydroxymethyltransferase: PputW619_4513, PputW619_4885.
2. 5,10-Methylenetetrahydrofolate <=> 5,10-Methenyltetrahydrofolate. 5,10-Methylenetetrahydrofolate + NADP+ <=> 5,10-Methenyltetrahydrofolate + NADPH (R01220, EC 1.5.1.5). Catalysed by methylenetetrahydrofolate dehydrogenase (NADP+) / methenyltetrahydrofolate cyclohydrolase: PputW619_1739.
3. 5,10-Methenyltetrahydrofolate <=> 10-Formyltetrahydrofolate. 5,10-Methenyltetrahydrofolate + H2O <=> 10-Formyltetrahydrofolate + H+ (R01655, EC 3.5.4.9). Catalysed by methylenetetrahydrofolate dehydrogenase (NADP+) / methenyltetrahydrofolate cyclohydrolase: PputW619_1739.
4. 10-Formyltetrahydrofolate <=> Tetrahydrofolate. Reaction R00943. No gene is listed for this step.

Methionine degradation (module M00035, partly present)
1. L-Methionine => S-Adenosyl-L-methionine. Orthophosphate + Diphosphate + S-Adenosyl-L-methionine <=> ATP + L-Methionine + H2O (R00177, EC 2.5.1.6). Catalysed by S-adenosylmethionine synthetase: PputW619_0499.
2. S-Adenosyl-L-methionine => S-Adenosyl-L-homocysteine. S-Adenosyl-L-methionine + DNA cytosine <=> S-Adenosyl-L-homocysteine + 5-Methylcytosine in DNA (R04858, EC 2.1.1.37). Catalysed by DNA (cytosine-5)-methyltransferase 1: PputW619_0680.
3. S-Adenosyl-L-homocysteine => L-Homocysteine. S-Adenosyl-L-homocysteine + H2O <=> Adenosine + L-Homocysteine (R00192, EC 3.13.2.1). Catalysed by adenosylhomocysteinase: PputW619_0489.
4. L-Serine + L-Homocysteine => L-Cystathionine. Reaction R01290. No gene is listed for this step.

Further reactions
L-Cystathionine => L-Cysteine. L-Cystathionine + H2O <=> L-Cysteine + Ammonia + 2-Oxobutanoate (R01001, EC 4.4.1.1). Catalysed by cystathionine gamma-lyase: PputW619_3903.
5-Methyltetrahydrofolate <=> Tetrahydrofolate. 5-Methyltetrahydrofolate + L-Homocysteine <=> Tetrahydrofolate + L-Methionine (R00946, EC 2.1.1.13). Catalysed by 5-methyltetrahydrofolate--homocysteine methyltransferase: PputW619_1888.
Tetrahydrofolate <=> 5,10-Methylenetetrahydrofolate. [Protein]-S8-aminomethyldihydrolipoyllysine + Tetrahydrofolate <=> Dihydrolipoylprotein + 5,10-Methylenetetrahydrofolate + Ammonia (R04125, EC 2.1.2.10). Catalysed by glycine cleavage system T protein (aminomethyltransferase): PputW619_4232, PputW619_5019.
5,10-Methylenetetrahydrofolate <=> Dihydrofolate. dUMP + 5,10-Methylenetetrahydrofolate <=> Dihydrofolate + dTMP (R02101, EC 2.1.1.45). Catalysed by thymidylate synthase: PputW619_0324.
Dihydrofolate <=> Tetrahydrofolate. Tetrahydrofolate + NAD+ <=> Dihydrofolate + NADH + H+ (R00936, EC 1.5.1.3). Catalysed by dihydrofolate reductase: PputW619_0333; dihydromonapterin reductase / dihydrofolate reductase: PputW619_0808.
Dihydrofolate <=> Tetrahydrofolate. Tetrahydrofolate + NADP+ <=> Dihydrofolate + NADPH + H+ (R00939, EC 1.5.1.3). Catalysed by dihydrofolate reductase: PputW619_0333; dihydromonapterin reductase / dihydrofolate reductase: PputW619_0808.
5,10-Methylenetetrahydrofolate => 5-Methyltetrahydrofolate. 5-Methyltetrahydrofolate + NAD+ <=> 5,10-Methylenetetrahydrofolate + NADH + H+ (R07168, EC 1.5.1.54). Catalysed by methylenetetrahydrofolate reductase (NADH): PputW619_0488, PputW619_0801.
5,10-Methenyltetrahydrofolate => Folinic acid. Folinic acid <=> 5,10-Methenyltetrahydrofolate + H2O (R02300, EC 2.1.2.10). Catalysed by glycine cleavage system T protein (aminomethyltransferase): PputW619_4232, PputW619_5019.
Folinic acid => 5,10-Methenyltetrahydrofolate. ATP + Folinic acid + H+ <=> ADP + Orthophosphate + 5,10-Methenyltetrahydrofolate (R02301, EC 6.3.3.2). Catalysed by 5-formyltetrahydrofolate cyclo-ligase: PputW619_5029.
5,10-Methenyltetrahydrofolate => Tetrahydrofolate. 5'-Phosphoribosylglycinamide + 5,10-Methenyltetrahydrofolate + H2O <=> 5'-Phosphoribosyl-N-formylglycinamide + Tetrahydrofolate (R04326, EC 2.1.2.2). Catalysed by phosphoribosylglycinamide formyltransferase 1: PputW619_1222.
10-Formyltetrahydrofolate => Tetrahydrofolate. 10-Formyltetrahydrofolate + H2O <=> Formate + Tetrahydrofolate (R00944, EC 3.5.1.10). Catalysed by formyltetrahydrofolate deformylase: PputW619_1007, PputW619_4880.
10-Formyltetrahydrofolate <=> Tetrahydrofolate. 10-Formyltetrahydrofolate + 5'-Phosphoribosylglycinamide <=> Tetrahydrofolate + 5'-Phosphoribosyl-N-formylglycinamide (R04325, EC 2.1.2.2). Catalysed by phosphoribosylglycinamide formyltransferase 1: PputW619_1222.
10-Formyltetrahydrofolate <=> Tetrahydrofolate. 10-Formyltetrahydrofolate + 1-(5'-Phosphoribosyl)-5-amino-4-imidazolecarboxamide <=> Tetrahydrofolate + 1-(5'-Phosphoribosyl)-5-formamido-4-imidazolecarboxamide (R04560, EC 2.1.2.3). Catalysed by phosphoribosylaminoimidazolecarboxamide formyltransferase / IMP cyclohydrolase: PputW619_4612.
Folate => Tetrahydrofolate. Tetrahydrofolate + 2 NAD+ <=> Folate + 2 NADH + 2 H+ (R00937, EC 1.5.1.3). Catalysed by dihydrofolate reductase: PputW619_0333.
Folate => Tetrahydrofolate. Tetrahydrofolate + 2 NADP+ <=> Folate + 2 NADPH + 2 H+ (R00940, EC 1.5.1.3). Catalysed by dihydrofolate reductase: PputW619_0333.
Folate <=> Dihydrofolate. Dihydrofolate + NAD+ <=> Folate + NADH + H+ (R02235, EC 1.5.1.3). Catalysed by dihydrofolate reductase: PputW619_0333.
Folate <=> Dihydrofolate. Dihydrofolate + NADP+ <=> Folate + NADPH + H+ (R02236, EC 1.5.1.3). Catalysed by dihydrofolate reductase: PputW619_0333.

Other genes on the map
PputW619_4230: glycine dehydrogenase [K00281; EC 1.4.4.2]
PputW619_5017: glycine dehydrogenase [K00281; EC 1.4.4.2]
PputW619_3510: dihydrolipoamide dehydrogenase [K00382; EC 1.8.1.4]
PputW619_3745: dihydrolipoamide dehydrogenase [K00382; EC 1.8.1.4]
PputW619_5145: dihydrolipoamide dehydrogenase [K00382; EC 1.8.1.4]
PputW619_4229: glycine cleavage system H protein [K02437]
PputW619_5018: glycine cleavage system H protein [K02437]

Modules complete in this genome
Betaine biosynthesis, choline => betaine (M00555)
Glycine cleavage system (M00621)
